Peptide metabolism in Escherichia coli KTE36
Subsystem of AGORA2 Escherichia coli KTE36, a genome-scale metabolic model of Escherichia coli KTE36, version 2.01. It holds 18 reactions and 10 genes.

reaction | equation | compartment | EC | gene rule | PMID
ALAASP1c: Hydrolysis of L-alanyl-L-aspartate | L-alanyl-L-aspartate + Water <=> L-alanine + L-aspartate | cytosol | 3.4.11.23 | (WP_001018194.1 or WG3_RS22590) or WG3_RS23970 or (WG3_RS05085 or WG3_RS05060) or WG3_RS11735 or WG3_RS16445 or WG3_RS13790 or WG3_RS04055 or (WG3_RS13790 or WG3_RS23760) | -
ALAGLN1c: Hydrolysis of L-alanyl-L-glutamine | L-alanyl-L-glutamine + Water <=> L-alanine + L-glutamine | cytosol | 3.4.11.23 | (WP_001018194.1 or WG3_RS22590) or WG3_RS23970 or (WG3_RS05060 or WG3_RS05085) or WG3_RS11735 or WG3_RS16445 or WG3_RS13790 or WG3_RS04055 or (WG3_RS23760 or WG3_RS13790) | -
ALAGLU1c: Hydrolysis of L-alanyl-L-glutamate | L-alanyl-L-glutamate + Water <=> L-alanine + L-glutamate | cytosol | 3.4.11.23 | (WP_001018194.1 or WG3_RS22590) or WG3_RS23970 or (WG3_RS05085 or WG3_RS05060) or WG3_RS11735 or WG3_RS16445 or WG3_RS13790 or WG3_RS04055 or (WG3_RS23760 or WG3_RS13790) | -
ALAGLY1c: Hydrolysis of L-alanylglycine | L-alanylglycine + Water <=> L-alanine + Glycine | cytosol | 3.4.11.23 | (WP_001018194.1 or WG3_RS22590) or WG3_RS23970 or (WG3_RS05060 or WG3_RS05085) or WG3_RS11735 or WG3_RS16445 or WG3_RS13790 or WG3_RS04055 or (WG3_RS13790 or WG3_RS23760) | -
ALAHIS1c: Hydrolysis of L-alanyl-L-histidine | L-alanyl-L-histidine + Water <=> L-alanine + L-histidine | cytosol | 3.4.11.23 | (WG3_RS22590 or WP_001018194.1) or WG3_RS23970 or (WG3_RS05085 or WG3_RS05060) or WG3_RS11735 or WG3_RS16445 or WG3_RS13790 or WG3_RS04055 or (WG3_RS23760 or WG3_RS13790) | -
ALALEU1c: Hydrolysis of L-alanyl-L-leucine | L-alanyl-L-leucine + Water <=> L-alanine + L-leucine | cytosol | 3.4.11.23 | (WP_001018194.1 or WG3_RS22590) or WG3_RS23970 or (WG3_RS05085 or WG3_RS05060) or WG3_RS11735 or WG3_RS16445 or WG3_RS13790 or WG3_RS04055 or (WG3_RS13790 or WG3_RS23760) | -
ALATHR1c: Hydrolysis of L-alanyl-L-threonine | L-alanyl-L-threonine + Water <=> L-alanine + L-threonine | cytosol | 3.4.11.23 | (WG3_RS22590 or WP_001018194.1) or WG3_RS23970 or (WG3_RS05060 or WG3_RS05085) or WG3_RS11735 or WG3_RS16445 or WG3_RS13790 or WG3_RS04055 or (WG3_RS13790 or WG3_RS23760) | -
METALA1c: Hydrolysis of L-methionyl-L-alanine | Water + L-methionyl-L-alanine <=> L-alanine + L-methionine | cytosol | 3.4.11.23 | (WG3_RS22590 or WP_001018194.1) or WG3_RS23970 or (WG3_RS05060 or WG3_RS05085) or WG3_RS11735 or WG3_RS16445 or WG3_RS13790 or WG3_RS04055 or (WG3_RS13790 or WG3_RS23760) | -
GLYMET1c: Hydrolysis of Glycyl-L-methionine | Glycyl-L-methionine + Water <=> Glycine + L-methionine | cytosol | 3.4.11.23 | (WP_001018194.1 or WG3_RS22590) or WG3_RS23970 or (WG3_RS05085 or WG3_RS05060) or WG3_RS11735 or WG3_RS16445 or WG3_RS13790 or WG3_RS04055 or (WG3_RS13790 or WG3_RS23760) | -
GLYASN1c: Hydrolysis of Glycyl-L-asparagine | Glycyl-L-asparagine + Water <=> L-asparagine + Glycine | cytosol | 3.4.11.23 | (WG3_RS22590 or WP_001018194.1) or WG3_RS23970 or (WG3_RS05085 or WG3_RS05060) or WG3_RS11735 or WG3_RS16445 or WG3_RS13790 or WG3_RS04055 or (WG3_RS23760 or WG3_RS13790) | -
GLYASP1c: Hydrolysis of Glycyl-L-aspartate | Glycyl-L-aspartate + Water <=> L-aspartate + Glycine | cytosol | 3.4.11.23 | (WG3_RS22590 or WP_001018194.1) or WG3_RS23970 or (WG3_RS05060 or WG3_RS05085) or WG3_RS11735 or WG3_RS16445 or WG3_RS13790 or WG3_RS04055 or (WG3_RS23760 or WG3_RS13790) | -
GLYGLN1c: Hydrolysis of Glycyl-L-glutamine | Glycyl-L-glutamine + Water <=> L-glutamine + Glycine | cytosol | 3.4.11.23 | (WG3_RS22590 or WP_001018194.1) or WG3_RS23970 or (WG3_RS05060 or WG3_RS05085) or WG3_RS11735 or WG3_RS16445 or WG3_RS13790 or WG3_RS04055 or (WG3_RS23760 or WG3_RS13790) | -
GLYGLU1c: Hydrolysis of Glycyl-L-glutamate | Glycyl-L-glutamate + Water <=> L-glutamate + Glycine | cytosol | 3.4.11.23 | (WG3_RS22590 or WP_001018194.1) or WG3_RS23970 or (WG3_RS05085 or WG3_RS05060) or WG3_RS11735 or WG3_RS16445 or WG3_RS13790 or WG3_RS04055 or (WG3_RS13790 or WG3_RS23760) | -
GLYLEUHYDROc: Hydrolysis of Glycylleucine | Glycylleucine + Water <=> Glycine + L-leucine | cytosol | 3.4.11.2 | (WG3_RS22590 or WP_001018194.1) or WG3_RS23970 or (WG3_RS05085 or WG3_RS05060) or WG3_RS11735 or WG3_RS16445 or WG3_RS13790 or WG3_RS04055 or (WG3_RS13790 or WG3_RS23760) | -
GLYPHEHYc: Hydrolysis of Glycylphenylalanine | Glycylphenylalanine + Water <=> Glycine + L-phenylalanine | cytosol | 3.4.11.2 | (WG3_RS22590 or WP_001018194.1) or WG3_RS23970 or (WG3_RS05085 or WG3_RS05060) or WG3_RS11735 or WG3_RS16445 or WG3_RS13790 or WG3_RS04055 or (WG3_RS23760 or WG3_RS13790) | -
GLYPROPRO1c: Hydrolysis of Prolylglycine | Glycylproline + Water <=> Glycine + L-proline | cytosol | 3.4.13.18 | (WP_001018194.1 or WG3_RS22590) or WG3_RS23970 or (WG3_RS05060 or WG3_RS05085) or WG3_RS11735 or WG3_RS16445 or WG3_RS13790 or WG3_RS04055 or (WG3_RS23760 or WG3_RS13790) | -
GLYTYR1c: Hydrolysis of Glycyl-L-tyrosine | Glycyl-L-tyrosine + Water <=> Glycine + L-tyrosine | cytosol | 3.4.11.23 | (WG3_RS22590 or WP_001018194.1) or WG3_RS23970 or (WG3_RS05060 or WG3_RS05085) or WG3_RS11735 or WG3_RS16445 or WG3_RS13790 or WG3_RS04055 or (WG3_RS13790 or WG3_RS23760) | -
AMPTASEGC: Gly-Cys aminopeptidase | Gly-Cys + Water => L-cysteine + Glycine | cytosol | - | (WP_001018194.1 or WG3_RS22590) or WG3_RS23970 or (WG3_RS05060 or WG3_RS05085) or WG3_RS11735 or WG3_RS16445 or WG3_RS13790 or WG3_RS04055 or (WG3_RS23760 or WG3_RS13790) | -